Lactobacillus brevis strain Q (Tjmoutinho/Lactobacillus): Fatty acid elongation
Organism: Levilactobacillus brevis
13 reactions and 2 genes.
The model file names no subsystems; reactions are grouped by the subsystem or pathway that their identifiers have in BiGG, VMH, KEGG or MetaCyc, so a group may be only a fragment of its pathway.

reaction | equation | compartment | EC | gene rule | PMID
(S)-3-Hydroxyhexadecanoyl-CoA:NAD+ oxidoreductase | NAD + (S)-3-Hydroxyhexadecanoyl-CoA <=> NADH + H+ + 3-Oxopalmitoyl-CoA | cytosol | 1.1.1.211, 1.1.1.35 | 1580_._134_._peg_._2385 or 1580_._134_._peg_._2385 | -
myristoyl-CoA:acetylCoA C-myristoyltransferase | Acetyl-CoA + Myristoyl-CoA <=> CoA + 3-Oxopalmitoyl-CoA | cytosol | 2.3.1.155, 2.3.1.16 | 1580_._134_._peg_._127 | -
Hexanoyl-CoA:acetyl-CoA C-acyltransferase | Acetyl-CoA + Hexanoyl-CoA <=> CoA + 3-Oxooctanoyl-CoA | cytosol | 2.3.1.16 | 1580_._134_._peg_._127 | -
(S)-Hydroxyoctanoyl-CoA:NAD+ oxidoreductase | NAD + (S)-Hydroxyoctanoyl-CoA <=> NADH + H+ + 3-Oxooctanoyl-CoA | cytosol | 1.1.1.211, 1.1.1.35 | 1580_._134_._peg_._2385 or 1580_._134_._peg_._2385 | -
(S)-3-Hydroxytetradecanoyl-CoA:NAD+ oxidoreductase | NAD + (S)-3-Hydroxytetradecanoyl-CoA <=> NADH + H+ + 3-Oxotetradecanoyl-CoA | cytosol | 1.1.1.211, 1.1.1.35 | 1580_._134_._peg_._2385 or 1580_._134_._peg_._2385 | -
Lauroyl-CoA:acetyl-CoA C-acyltransferase | Acetyl-CoA + Lauroyl-CoA <=> CoA + 3-Oxotetradecanoyl-CoA | cytosol | 2.3.1.16 | 1580_._134_._peg_._127 | -
(S)-Hydroxydecanoyl-CoA:NAD+ oxidoreductase | NAD + (S)-Hydroxydecanoyl-CoA <=> NADH + H+ + 3-Oxodecanoyl-CoA | cytosol | 1.1.1.211, 1.1.1.35 | 1580_._134_._peg_._2385 or 1580_._134_._peg_._2385 | -
Octanoyl-CoA:acetyl-CoA C-acyltransferase | Acetyl-CoA + Octanoyl-CoA <=> CoA + 3-Oxodecanoyl-CoA | cytosol | 2.3.1.16 | 1580_._134_._peg_._127 | -
Decanoyl-CoA:acetyl-CoA C-acyltransferase | Acetyl-CoA + Decanoyl-CoA <=> CoA + 3-Oxododecanoyl-CoA | cytosol | 2.3.1.16 | 1580_._134_._peg_._127 | -
(S)-3-Hydroxydodecanoyl-CoA:NAD+ oxidoreductase | NAD + (S)-3-Hydroxydodecanoyl-CoA <=> NADH + H+ + 3-Oxododecanoyl-CoA | cytosol | 1.1.1.211, 1.1.1.35 | 1580_._134_._peg_._2385 or 1580_._134_._peg_._2385 | -
(3S)-3-Hydroxyacyl-CoA:NAD+ oxidoreductase | NAD + (S)-3-Hydroxyacyl-CoA <=> NADH + H+ + 3-Oxoacyl-CoA | cytosol | 1.1.1.-, 1.1.1.211, 1.1.1.35 | 1580_._134_._peg_._2385 | -
(S)-Hydroxyhexanoyl-CoA:NAD+ oxidoreductase | NAD + (S)-Hydroxyhexanoyl-CoA <=> NADH + H+ + 3-Oxohexanoyl-CoA | cytosol | 1.1.1.211, 1.1.1.35 | 1580_._134_._peg_._2385 or 1580_._134_._peg_._2385 | -
butanoyl-CoA:acetyl-CoA C-butanoyltransferase | Acetyl-CoA + Butyryl-CoA <=> CoA + 3-Oxohexanoyl-CoA | cytosol | 2.3.1.16, 2.3.1.9 | 1580_._134_._peg_._127 or 1580_._134_._peg_._127 | -

Genes: 1580_._134_._peg_._2385, 1580_._134_._peg_._127